Exchange and demand reactions in Yarrowia lipolytica
Subsystem of v4.1.2 (Halion1/dFBA-Y.lipo), a genome-scale metabolic model of Yarrowia lipolytica. It holds 159 reactions.

Boundary reactions, extracellular, leaves the system: (1-3)-beta-D-glucan; (R)-carnitine; (R)-lactate; (R)-mevalonate; (R)-pantothenate; (S)-3-methyl-2-oxopentanoate; (S)-lactate; (S)-malate; 1-(sn-glycero-3-phospho)-1D-myo-inositol; 1-acylglycerophosphocholine; 2'-deoxyuridine; 2-isopropylmalate; 2-methylbutanal; 2-methylbutanol; 2-oxoglutarate; 2-phenylethanol; 3-methylbutanal; 4-aminobenzoate; 5-aminolevulinate; 5-formyltetrahydrofolic acid; 7,8-diaminononanoate; 8-amino-7-oxononanoate; 9H-xanthine; acetaldehyde; acetate; adenine; adenosine 3',5'-bismonophosphate; adenosine; allantoate; allantoin; trehalose; alpha-D-glucosamine 6-phosphate; bicarbonate; biotin; carbon dioxide; choline; citrate; cytidine; cytosine; D-arabinose; D-fructose; D-galactose; D-glucitol; D-mannose; D-ribose; D-xylose; decanoate; deoxycytidine; dTTP; episterol; ergosterol; ethanol; ethanolamine; ethyl acetate; fecosterol; FMN; folate; formate; gamma-aminobutyrate; glutathione disulfide; glutathione; glycerol; L-glycine; glycolaldehyde; glyoxylate; guanine; guanosine; hexadecanal; hypoxanthine; indol-3-ylacetaldehyde; inosine; isoamyl acetate; isoamylol; isobutanol; isobutyl acetate; isobutyraldehyde; L-alanine; L-arabinitol; L-arabinose; L-arginine; L-asparagine; L-aspartate; L-cysteine; L-glucitol; L-glutamate; L-glutamine; L-histidine; L-homoserine; L-isoleucine; L-leucine; L-lysine; L-methionine; L-phenylalanine; L-proline; L-serine; L-sorbose; L-threonine; L-tryptophan; L-tyrosine; L-valine; lanosterol; laurate; maltose; myo-inositol; nicotinate; NMN; octanoate; ornithine; oxaloacetate; palmitate; palmitoleate; phenylacetaldehyde; putrescine; pyridoxine; pyruvate; riboflavin; S-adenosyl-L-methionine; S-methyl-L-methionine; sn-glycero-3-phosphocholine; spermidine; spermine; stearate; succinate; sucrose; sulphite; taurine; TDP; thiamine; TMP; thymidine; tryptophol; uracil; urea; uridine; xanthosine; xylitol; zymosterol; 14-demethyllanosterol; ergosta-5,7,22,24(28)-tetraen-3beta-ol; butyrate; hexanoate; oleate; myristate; raffinose; melibiose; isocitrate; erythritol; D-mannitol.
Boundary reactions, extracellular, both ways: ammonium; H+; iron; oxygen; phosphate; potassium; sodium; sulphate; H2O.
Boundary reactions, extracellular, enters the system: D-glucose.
Boundary reactions, cytoplasm, leaves the system: biomass.